Organism: Homo sapiens
Category: Metabolite Pathway / Metabolic

## Summary
A triglyceride (TG, triacylglycerol, TAG, or triacylglyceride) is an ester derived from glycerol and three fatty acids. Triglycerides are the main constituents of body fat in humans and other animals, as well as vegetable fat. They are also present in the blood to enable the bidirectional transference of adipose fat and blood glucose from the liver, and are a major component of human skin oils. (Wikipedia) De novo biosynthesis of triglycerides is also known as the phosphatidic acid pathway, and it is mainly associated with the liver and adipose tissue. All membrane-localized enzymes are coloured dark green in the image. First, dihydroxyacetone phosphate (or glycerone phosphate) from glycolysis is used by the cytosolic enzyme glycerol-3-phosphate dehydrogenase [NAD(+)] to synthesize sn-glycerol 3-phosphate. Second, the mitochondrial outer membrane enzyme glycerol-3-phosphate acyltransferase esterifies an acyl-group to the sn-1 position of sn-glycerol 3-phosphate to form 1-acyl-sn-glycerol 3-phosphate (lysophosphatidic acid or LPA). The next three steps are localized to the endoplasmic reticulum membrane. The enzyme 1-acyl-sn-glycerol-3-phosphate acyltransferase converts LPA into phosphatidic acid (1,2-diacyl-sn-glycerol 3-phosphate) by esterifying an acyl-group to the sn-2 position of the glycerol backbone. Next, magnesium-dependent phosphatidate phosphatase catalyzes the conversion of phosphatidic acid into diacylglycerol. Last, the enzyme diacylglycerol O-acyltransferase synthesizes triacylglycerol from diacylglycerol and a fatty acyl-CoA.

## Steps
1. NADH + Dihydroxyacetone phosphate + Hydrogen Ion => NAD + Glycerol 3-phosphate; catalyst: Glycerol-3-phosphate dehydrogenase [NAD(+)], cytoplasmic (GPD1)
2. Myristoleoyl-CoA + Glycerol 3-phosphate => Coenzyme A + LPA(14:1(9Z)/0:0); catalyst: Glycerol-3-phosphate acyltransferase 1, mitochondrial (GPAM)
3. Dihomo-gamma-Linolenoyl-CoA + LPA(14:1(9Z)/0:0) => Coenzyme A + PA(14:1(9Z)/20:3(8Z,11Z,14Z)); catalyst: 1-acyl-sn-glycerol-3-phosphate acyltransferase alpha (AGPAT1)
4. PA(14:1(9Z)/20:3(8Z,11Z,14Z)) + Water => DG(14:1(9Z)/20:3(8Z,11Z,14Z)/0:0) + Phosphate; catalyst: Phosphatidate phosphatase LPIN1 (LPIN1)
5. DG(14:1(9Z)/20:3(8Z,11Z,14Z)/0:0) + Meadoyl-CoA => Coenzyme A + TG(14:1(9Z)/20:3(8Z,11Z,14Z)/20:3(5Z,8Z,11Z)); catalyst: Diacylglycerol O-acyltransferase 1 (DGAT1)

## Linked pathways
Glycolysis via Dihydroxyacetone phosphate

## Proteins
Glycerol-3-phosphate acyltransferase 1, mitochondrial (GPAM, Q9HCL2); Glycerol-3-phosphate dehydrogenase [NAD(+)], cytoplasmic (GPD1, P21695); 1-acyl-sn-glycerol-3-phosphate acyltransferase alpha (AGPAT1, Q99943); Diacylglycerol O-acyltransferase 1 (DGAT1, O75907); Phosphatidate phosphatase LPIN1 (LPIN1, Q14693)

## Metabolites
Coenzyme A; DG(14:1(9Z)/20:3(8Z,11Z,14Z)/0:0); Dihomo-gamma-Linolenoyl-CoA; Dihydroxyacetone phosphate; Glycerol 3-phosphate; Hydrogen Ion; LPA(14:1(9Z)/0:0); Meadoyl-CoA; Myristoleoyl-CoA; NAD; NADH; PA(14:1(9Z)/20:3(8Z,11Z,14Z)); Phosphate; TG(14:1(9Z)/20:3(8Z,11Z,14Z)/20:3(5Z,8Z,11Z)); Water

## References
PMID 18238778, PMID 21873652, PMID 16214399, PMID 8944226, PMID 24549054, PMID 7772607, PMID 14702039, PMID 17974005

Pathway: De Novo Triacylglycerol Biosynthesis TG(14:1(9Z)/20:3(8Z,11Z,14Z)/20:3(5Z,8Z,11Z)) (SMP0032585, PW033485)